MD2 (SystemsBioinformatics/pub-data): tRNA modification: queuosine
Organism: Pseudomonas putida KT2440
4 reactions and 4 genes.

- 6-carboxy-5,6,7,8-tetrahydropterin + H+ => 7-deaza-7-carboxyguanine + Ammonium in the cytosol. 7-deaza-7-carboxyguanine synthase (EC 4.3.99.3), encoded by PP_1225. KEGG R10002; MetaNetX MNXR96522.
- 7-aminomethyl-7-deazaguanine => 7-aminomethyl-7-deazaguaninyl tRNA in the cytosol. Querine tRNA-ribosyltransferase, encoded by PP_0833.
- S-Adenosyl-L-methionine + 7-aminomethyl-7-deazaguaninyl tRNA => Adenine + Epoxyquenosine34 tRNA + H+ + L-Methionine in the cytosol. S-adenosylmethionine:tRNA ribosyltransferase-isomerase, encoded by PP_0832.
- Epoxyquenosine34 tRNA + H+ + NADPH => H2O + NADP+ + Quenosine34 tRNA in the cytosol. Epoxyqueuosine reductase, encoded by PP_4900.